A KEGG organism pathway
Organism: Rahnella aceris ZF458 (Prokaryotes > Bacteria > Enterobacteria > Rahnella)
The steps and any description are KEGG's general ones. This genome's genes are matched to them by orthology.

[Reaction sequence 1]
(1) Acetyl-[acyl-carrier protein] + Malonyl-[acyl-carrier protein] => Acetoacetyl-[acp]. Acetyl-[acyl-carrier protein] + Malonyl-[acyl-carrier protein] <=> Acetoacetyl-[acp] + CO2 + Acyl-carrier protein (R04355, EC 2.3.1.179, 2.3.1.41). Catalysed by 3-oxoacyl-[acyl-carrier-protein] synthase I: fabB (JHW33_00595), JHW33_21250; 3-oxoacyl-[acyl-carrier-protein] synthase II: fabF (JHW33_08950), fabF (JHW33_16240), JHW33_21265.
(2) Acetoacetyl-[acp] => (3R)-3-Hydroxybutanoyl-[acyl-carrier protein]. (3R)-3-Hydroxybutanoyl-[acyl-carrier protein] + NADP+ <=> Acetoacetyl-[acp] + NADPH + H+ (R04533, EC 1.1.1.100). Catalysed by 3-oxoacyl-[acyl-carrier protein] reductase: JHW33_02565, JHW33_06455, fabG (JHW33_08960), JHW33_14600, JHW33_14740, fabG (JHW33_21260).
(3) (3R)-3-Hydroxybutanoyl-[acyl-carrier protein] => But-2-enoyl-[acyl-carrier protein]. (3R)-3-Hydroxybutanoyl-[acyl-carrier protein] <=> But-2-enoyl-[acyl-carrier protein] + H2O (R04428, EC 4.2.1.59). Catalysed by 3-hydroxyacyl-[acyl-carrier protein] dehydratase / trans-2-decenoyl-[acyl-carrier protein] isomerase: fabA (JHW33_01980); 3-hydroxyacyl-[acyl-carrier-protein] dehydratase: fabZ (JHW33_21055).
(4) But-2-enoyl-[acyl-carrier protein] => Butyryl-[acp]. Butyryl-[acp] + NAD+ <=> But-2-enoyl-[acyl-carrier protein] + NADH + H+ (R04429, EC 1.3.1.9). Catalysed by enoyl-[acyl-carrier protein] reductase / trans-2-enoyl-CoA reductase (NAD+): JHW33_25570.
(5) Butyryl-[acp] + Malonyl-[acyl-carrier protein] => 3-Oxohexanoyl-[acp]. Butyryl-[acp] + Malonyl-[acyl-carrier protein] <=> 3-Oxohexanoyl-[acp] + CO2 + Acyl-carrier protein (R04952, EC 2.3.1.179, 2.3.1.41). Catalysed by 3-oxoacyl-[acyl-carrier-protein] synthase I: fabB, JHW33_21250; 3-oxoacyl-[acyl-carrier-protein] synthase II: fabF, JHW33_21265.
(6) 3-Oxohexanoyl-[acp] => (3R)-3-Hydroxyhexanoyl-[acyl-carrier protein]. (3R)-3-Hydroxyhexanoyl-[acyl-carrier protein] + NADP+ <=> 3-Oxohexanoyl-[acp] + NADPH + H+ (R04953, EC 1.1.1.100). Catalysed by 3-oxoacyl-[acyl-carrier protein] reductase: JHW33_02565, JHW33_06455, fabG, JHW33_14600, JHW33_14740.
(7) (3R)-3-Hydroxyhexanoyl-[acyl-carrier protein] => trans-Hex-2-enoyl-[acp]. (3R)-3-Hydroxyhexanoyl-[acyl-carrier protein] <=> trans-Hex-2-enoyl-[acp] + H2O (R04954, EC 4.2.1.59). Catalysed by 3-hydroxyacyl-[acyl-carrier protein] dehydratase / trans-2-decenoyl-[acyl-carrier protein] isomerase: fabA; 3-hydroxyacyl-[acyl-carrier-protein] dehydratase: fabZ.
(8) trans-Hex-2-enoyl-[acp] => Hexanoyl-[acp]. Hexanoyl-[acp] + NAD+ <=> trans-Hex-2-enoyl-[acp] + NADH + H+ (R04955, EC 1.3.1.9). Catalysed by enoyl-[acyl-carrier protein] reductase / trans-2-enoyl-CoA reductase (NAD+): JHW33_25570.
(9) Hexanoyl-[acp] + Malonyl-[acyl-carrier protein] => 3-Oxooctanoyl-[acp]. Hexanoyl-[acp] + Malonyl-[acyl-carrier protein] <=> 3-Oxooctanoyl-[acp] + CO2 + Acyl-carrier protein (R04957, EC 2.3.1.179, 2.3.1.41). Catalysed by 3-oxoacyl-[acyl-carrier-protein] synthase I: fabB, JHW33_21250; 3-oxoacyl-[acyl-carrier-protein] synthase II: fabF, JHW33_21265.
(10) 3-Oxooctanoyl-[acp] => (3R)-3-Hydroxyoctanoyl-[acyl-carrier protein]. (3R)-3-Hydroxyoctanoyl-[acyl-carrier protein] + NADP+ <=> 3-Oxooctanoyl-[acp] + NADPH + H+ (R04536, EC 1.1.1.100). Catalysed by 3-oxoacyl-[acyl-carrier protein] reductase: JHW33_02565, JHW33_06455, fabG, JHW33_14600, JHW33_14740.
(11) (3R)-3-Hydroxyoctanoyl-[acyl-carrier protein] => trans-Oct-2-enoyl-[acp]. (3R)-3-Hydroxyoctanoyl-[acyl-carrier protein] <=> trans-Oct-2-enoyl-[acp] + H2O (R04537, EC 4.2.1.59). Catalysed by 3-hydroxyacyl-[acyl-carrier protein] dehydratase / trans-2-decenoyl-[acyl-carrier protein] isomerase: fabA; 3-hydroxyacyl-[acyl-carrier-protein] dehydratase: fabZ.
(12) trans-Oct-2-enoyl-[acp] => Octanoyl-[acp]. Octanoyl-[acp] + NAD+ <=> trans-Oct-2-enoyl-[acp] + NADH + H+ (R04958, EC 1.3.1.9). Catalysed by enoyl-[acyl-carrier protein] reductase / trans-2-enoyl-CoA reductase (NAD+): JHW33_25570.
(13) Octanoyl-[acp] + Malonyl-[acyl-carrier protein] => 3-Oxodecanoyl-[acp]. Octanoyl-[acp] + Malonyl-[acyl-carrier protein] <=> 3-Oxodecanoyl-[acp] + CO2 + Acyl-carrier protein (R04960, EC 2.3.1.179, 2.3.1.41). Catalysed by 3-oxoacyl-[acyl-carrier-protein] synthase I: fabB, JHW33_21250; 3-oxoacyl-[acyl-carrier-protein] synthase II: fabF, JHW33_21265.
(14) 3-Oxodecanoyl-[acp] => (3R)-3-Hydroxydecanoyl-[acyl-carrier protein]. (3R)-3-Hydroxydecanoyl-[acyl-carrier protein] + NADP+ <=> 3-Oxodecanoyl-[acp] + NADPH (R04534, EC 1.1.1.100). Catalysed by 3-oxoacyl-[acyl-carrier protein] reductase: JHW33_02565, JHW33_06455, fabG, JHW33_14600, JHW33_14740.
(15) (3R)-3-Hydroxydecanoyl-[acyl-carrier protein] => trans-Dec-2-enoyl-[acp]. (3R)-3-Hydroxydecanoyl-[acyl-carrier protein] <=> trans-Dec-2-enoyl-[acp] + H2O (R04535, EC 4.2.1.59). Catalysed by 3-hydroxyacyl-[acyl-carrier protein] dehydratase / trans-2-decenoyl-[acyl-carrier protein] isomerase: fabA; 3-hydroxyacyl-[acyl-carrier-protein] dehydratase: fabZ.
(16) trans-Dec-2-enoyl-[acp] => Decanoyl-[acp]. Decanoyl-[acp] + NAD+ <=> trans-Dec-2-enoyl-[acp] + NADH + H+ (R04961, EC 1.3.1.9). Catalysed by enoyl-[acyl-carrier protein] reductase / trans-2-enoyl-CoA reductase (NAD+): JHW33_25570.
(17) Decanoyl-[acp] + Malonyl-[acyl-carrier protein] => 3-Oxododecanoyl-[acp]. Decanoyl-[acp] + Malonyl-[acyl-carrier protein] <=> 3-Oxododecanoyl-[acp] + CO2 + Acyl-carrier protein (R04963, EC 2.3.1.179, 2.3.1.41). Catalysed by 3-oxoacyl-[acyl-carrier-protein] synthase I: fabB, JHW33_21250; 3-oxoacyl-[acyl-carrier-protein] synthase II: fabF, JHW33_21265.
(18) 3-Oxododecanoyl-[acp] => (3R)-3-Hydroxydodecanoyl-[acyl-carrier protein]. (3R)-3-Hydroxydodecanoyl-[acyl-carrier protein] + NADP+ <=> 3-Oxododecanoyl-[acp] + NADPH + H+ (R04964, EC 1.1.1.100). Catalysed by 3-oxoacyl-[acyl-carrier protein] reductase: JHW33_02565, JHW33_06455, fabG, JHW33_14600, JHW33_14740.
(19) (3R)-3-Hydroxydodecanoyl-[acyl-carrier protein] => trans-Dodec-2-enoyl-[acp]. (3R)-3-Hydroxydodecanoyl-[acyl-carrier protein] <=> trans-Dodec-2-enoyl-[acp] + H2O (R04965, EC 4.2.1.59). Catalysed by 3-hydroxyacyl-[acyl-carrier protein] dehydratase / trans-2-decenoyl-[acyl-carrier protein] isomerase: fabA; 3-hydroxyacyl-[acyl-carrier-protein] dehydratase: fabZ.
(20) trans-Dodec-2-enoyl-[acp] => Dodecanoyl-[acyl-carrier protein]. Dodecanoyl-[acyl-carrier protein] + NAD+ <=> trans-Dodec-2-enoyl-[acp] + NADH + H+ (R04724, EC 1.3.1.9). Catalysed by enoyl-[acyl-carrier protein] reductase / trans-2-enoyl-CoA reductase (NAD+): JHW33_25570.
(21) Dodecanoyl-[acyl-carrier protein] + Malonyl-[acyl-carrier protein] => 3-Oxotetradecanoyl-[acp]. Dodecanoyl-[acyl-carrier protein] + Malonyl-[acyl-carrier protein] <=> 3-Oxotetradecanoyl-[acp] + CO2 + Acyl-carrier protein (R04726, EC 2.3.1.179, 2.3.1.41). Catalysed by 3-oxoacyl-[acyl-carrier-protein] synthase I: fabB, JHW33_21250; 3-oxoacyl-[acyl-carrier-protein] synthase II: fabF, JHW33_21265.
(22) 3-Oxotetradecanoyl-[acp] => (3R)-3-Hydroxytetradecanoyl-[acyl-carrier protein]. (3R)-3-Hydroxytetradecanoyl-[acyl-carrier protein] + NADP+ <=> 3-Oxotetradecanoyl-[acp] + NADPH + H+ (R04566, EC 1.1.1.100). Catalysed by 3-oxoacyl-[acyl-carrier protein] reductase: JHW33_02565, JHW33_06455, fabG, JHW33_14600, JHW33_14740.
(23) (3R)-3-Hydroxytetradecanoyl-[acyl-carrier protein] => trans-Tetradec-2-enoyl-[acp]. (3R)-3-Hydroxytetradecanoyl-[acyl-carrier protein] <=> trans-Tetradec-2-enoyl-[acp] + H2O (R04568, EC 4.2.1.59). Catalysed by 3-hydroxyacyl-[acyl-carrier protein] dehydratase / trans-2-decenoyl-[acyl-carrier protein] isomerase: fabA; 3-hydroxyacyl-[acyl-carrier-protein] dehydratase: fabZ.
(24) trans-Tetradec-2-enoyl-[acp] => Tetradecanoyl-[acp]. Tetradecanoyl-[acp] + NAD+ <=> trans-Tetradec-2-enoyl-[acp] + NADH + H+ (R04966, EC 1.3.1.9). Catalysed by enoyl-[acyl-carrier protein] reductase / trans-2-enoyl-CoA reductase (NAD+): JHW33_25570.
(25) Tetradecanoyl-[acp] + Malonyl-[acyl-carrier protein] => 3-Oxohexadecanoyl-[acp]. Tetradecanoyl-[acp] + Malonyl-[acyl-carrier protein] <=> 3-Oxohexadecanoyl-[acp] + CO2 + Acyl-carrier protein (R04968, EC 2.3.1.179, 2.3.1.41). Catalysed by 3-oxoacyl-[acyl-carrier-protein] synthase I: fabB, JHW33_21250; 3-oxoacyl-[acyl-carrier-protein] synthase II: fabF, JHW33_21265.
(26) 3-Oxohexadecanoyl-[acp] => (3R)-3-Hydroxypalmitoyl-[acyl-carrier protein]. (3R)-3-Hydroxypalmitoyl-[acyl-carrier protein] + NADP+ <=> 3-Oxohexadecanoyl-[acp] + NADPH + H+ (R04543, EC 1.1.1.100). Catalysed by 3-oxoacyl-[acyl-carrier protein] reductase: JHW33_02565, JHW33_06455, fabG, JHW33_14600, JHW33_14740.
(27) (3R)-3-Hydroxypalmitoyl-[acyl-carrier protein] => trans-Hexadec-2-enoyl-[acp]. (3R)-3-Hydroxypalmitoyl-[acyl-carrier protein] <=> trans-Hexadec-2-enoyl-[acp] + H2O (R04544, EC 4.2.1.59). Catalysed by 3-hydroxyacyl-[acyl-carrier protein] dehydratase / trans-2-decenoyl-[acyl-carrier protein] isomerase: fabA; 3-hydroxyacyl-[acyl-carrier-protein] dehydratase: fabZ.
(28) trans-Hexadec-2-enoyl-[acp] => Hexadecanoyl-[acp]. Hexadecanoyl-[acp] + NAD+ <=> trans-Hexadec-2-enoyl-[acp] + NADH + H+ (R04969, EC 1.3.1.9). Catalysed by enoyl-[acyl-carrier protein] reductase / trans-2-enoyl-CoA reductase (NAD+): JHW33_25570.

[Reaction sequence 2 (genes listed for only part of it)]
(1) Palmitoyl-CoA => trans-Hexadec-2-enoyl-CoA. Palmitoyl-CoA + FAD <=> trans-Hexadec-2-enoyl-CoA + FADH2 (R01279, EC 1.3.8.7, 1.3.99.-). Catalysed by acyl-CoA dehydrogenase: JHW33_25870, JHW33_25890; acyl-CoA dehydrogenase: fadE (JHW33_21475).
(2) trans-Hexadec-2-enoyl-CoA <=> (S)-3-Hydroxyhexadecanoyl-CoA. (S)-3-Hydroxyhexadecanoyl-CoA <=> trans-Hexadec-2-enoyl-CoA + H2O (R04738, EC 4.2.1.17). Catalysed by 3-hydroxyacyl-CoA dehydrogenase / enoyl-CoA hydratase / 3-hydroxybutyryl-CoA epimerase: fadJ (JHW33_00545); 3-hydroxyacyl-CoA dehydrogenase / enoyl-CoA hydratase / 3-hydroxybutyryl-CoA epimerase / enoyl-CoA isomerase: fadB (JHW33_15135).
(3) (S)-3-Hydroxyhexadecanoyl-CoA <=> 3-Oxopalmitoyl-CoA. (S)-3-Hydroxyhexadecanoyl-CoA + NAD+ <=> 3-Oxopalmitoyl-CoA + NADH + H+ (R04737, EC 1.1.1.35). Catalysed by 3-hydroxyacyl-CoA dehydrogenase / enoyl-CoA hydratase / 3-hydroxybutyryl-CoA epimerase: fadJ; 3-hydroxyacyl-CoA dehydrogenase / enoyl-CoA hydratase / 3-hydroxybutyryl-CoA epimerase / enoyl-CoA isomerase: fadB.
(4) 3-Oxopalmitoyl-CoA <=> Tetradecanoyl-CoA + Acetyl-CoA. Tetradecanoyl-CoA + Acetyl-CoA <=> CoA + 3-Oxopalmitoyl-CoA (R03991, EC 2.3.1.16). Catalysed by acetyl-CoA acyltransferase: fadI (JHW33_00540), fadA (JHW33_15140).
(5) Tetradecanoyl-CoA => trans-Tetradec-2-enoyl-CoA. Tetradecanoyl-CoA + FAD <=> trans-Tetradec-2-enoyl-CoA + FADH2 (R03990, EC 1.3.8.7, 1.3.99.-). Catalysed by acyl-CoA dehydrogenase: JHW33_25870, JHW33_25890; acyl-CoA dehydrogenase: fadE.
(6) trans-Tetradec-2-enoyl-CoA <=> (S)-3-Hydroxytetradecanoyl-CoA. (S)-3-Hydroxytetradecanoyl-CoA <=> trans-Tetradec-2-enoyl-CoA + H2O (R04740, EC 4.2.1.17). Catalysed by 3-hydroxyacyl-CoA dehydrogenase / enoyl-CoA hydratase / 3-hydroxybutyryl-CoA epimerase: fadJ; 3-hydroxyacyl-CoA dehydrogenase / enoyl-CoA hydratase / 3-hydroxybutyryl-CoA epimerase / enoyl-CoA isomerase: fadB.
(7) (S)-3-Hydroxytetradecanoyl-CoA <=> 3-Oxotetradecanoyl-CoA. (S)-3-Hydroxytetradecanoyl-CoA + NAD+ <=> 3-Oxotetradecanoyl-CoA + NADH (R04739, EC 1.1.1.35). Catalysed by 3-hydroxyacyl-CoA dehydrogenase / enoyl-CoA hydratase / 3-hydroxybutyryl-CoA epimerase: fadJ; 3-hydroxyacyl-CoA dehydrogenase / enoyl-CoA hydratase / 3-hydroxybutyryl-CoA epimerase / enoyl-CoA isomerase: fadB.
(8) 3-Oxotetradecanoyl-CoA <=> Lauroyl-CoA + Acetyl-CoA. Lauroyl-CoA + Acetyl-CoA <=> CoA + 3-Oxotetradecanoyl-CoA (R03858, EC 2.3.1.16). Catalysed by acetyl-CoA acyltransferase: fadI, fadA.
(9) Lauroyl-CoA => 2-trans-Dodecenoyl-CoA. Lauroyl-CoA + FAD <=> 2-trans-Dodecenoyl-CoA + FADH2 (R03857, EC 1.3.8.7, 1.3.99.-). Catalysed by acyl-CoA dehydrogenase: JHW33_25870, JHW33_25890; acyl-CoA dehydrogenase: fadE.
(10) 2-trans-Dodecenoyl-CoA <=> (S)-3-Hydroxydodecanoyl-CoA. (S)-3-Hydroxydodecanoyl-CoA <=> 2-trans-Dodecenoyl-CoA + H2O (R04170, EC 4.2.1.17). Catalysed by 3-hydroxyacyl-CoA dehydrogenase / enoyl-CoA hydratase / 3-hydroxybutyryl-CoA epimerase: fadJ; 3-hydroxyacyl-CoA dehydrogenase / enoyl-CoA hydratase / 3-hydroxybutyryl-CoA epimerase / enoyl-CoA isomerase: fadB.
(11) (S)-3-Hydroxydodecanoyl-CoA <=> 3-Oxododecanoyl-CoA. (S)-3-Hydroxydodecanoyl-CoA + NAD+ <=> 3-Oxododecanoyl-CoA + NADH + H+ (R04741, EC 1.1.1.35). Catalysed by 3-hydroxyacyl-CoA dehydrogenase / enoyl-CoA hydratase / 3-hydroxybutyryl-CoA epimerase: fadJ; 3-hydroxyacyl-CoA dehydrogenase / enoyl-CoA hydratase / 3-hydroxybutyryl-CoA epimerase / enoyl-CoA isomerase: fadB.
(12) 3-Oxododecanoyl-CoA <=> Decanoyl-CoA + Acetyl-CoA. Decanoyl-CoA + Acetyl-CoA <=> CoA + 3-Oxododecanoyl-CoA (R04742, EC 2.3.1.16). Catalysed by acetyl-CoA acyltransferase: fadI, fadA.
(13) Decanoyl-CoA => trans-Dec-2-enoyl-CoA. Decanoyl-CoA + FAD <=> trans-Dec-2-enoyl-CoA + FADH2 (R04754, EC 1.3.8.7, 1.3.99.-). Catalysed by acyl-CoA dehydrogenase: JHW33_25870, JHW33_25890; acyl-CoA dehydrogenase: fadE.
(14) trans-Dec-2-enoyl-CoA <=> (S)-Hydroxydecanoyl-CoA. (S)-Hydroxydecanoyl-CoA <=> trans-Dec-2-enoyl-CoA + H2O (R04744, EC 4.2.1.17). Catalysed by 3-hydroxyacyl-CoA dehydrogenase / enoyl-CoA hydratase / 3-hydroxybutyryl-CoA epimerase: fadJ; 3-hydroxyacyl-CoA dehydrogenase / enoyl-CoA hydratase / 3-hydroxybutyryl-CoA epimerase / enoyl-CoA isomerase: fadB.
(15) (S)-Hydroxydecanoyl-CoA <=> 3-Oxodecanoyl-CoA. Reaction R04743. No gene is listed for this step.
(16) 3-Oxodecanoyl-CoA <=> Octanoyl-CoA + Acetyl-CoA. Octanoyl-CoA + Acetyl-CoA <=> CoA + 3-Oxodecanoyl-CoA (R03778, EC 2.3.1.16). Catalysed by acetyl-CoA acyltransferase: fadI, fadA.
(17) Octanoyl-CoA => trans-Oct-2-enoyl-CoA. Octanoyl-CoA + FAD <=> trans-Oct-2-enoyl-CoA + FADH2 (R03777, EC 1.3.8.7, 1.3.99.-). Catalysed by acyl-CoA dehydrogenase: JHW33_25870, JHW33_25890; acyl-CoA dehydrogenase: fadE.
(18) trans-Oct-2-enoyl-CoA <=> (S)-3-Hydroxyoctanoyl-CoA. (S)-3-Hydroxyoctanoyl-CoA <=> trans-Oct-2-enoyl-CoA + H2O (R04746, EC 4.2.1.17). Catalysed by 3-hydroxyacyl-CoA dehydrogenase / enoyl-CoA hydratase / 3-hydroxybutyryl-CoA epimerase: fadJ; 3-hydroxyacyl-CoA dehydrogenase / enoyl-CoA hydratase / 3-hydroxybutyryl-CoA epimerase / enoyl-CoA isomerase: fadB.
(19) (S)-3-Hydroxyoctanoyl-CoA <=> 3-Oxooctanoyl-CoA. (S)-3-Hydroxyoctanoyl-CoA + NAD+ <=> 3-Oxooctanoyl-CoA + NADH + H+ (R04745, EC 1.1.1.35). Catalysed by 3-hydroxyacyl-CoA dehydrogenase / enoyl-CoA hydratase / 3-hydroxybutyryl-CoA epimerase: fadJ; 3-hydroxyacyl-CoA dehydrogenase / enoyl-CoA hydratase / 3-hydroxybutyryl-CoA epimerase / enoyl-CoA isomerase: fadB.
(20) 3-Oxooctanoyl-CoA <=> Hexanoyl-CoA + Acetyl-CoA. Hexanoyl-CoA + Acetyl-CoA <=> CoA + 3-Oxooctanoyl-CoA (R04747, EC 2.3.1.16). Catalysed by acetyl-CoA acyltransferase: fadI, fadA.
(21) Hexanoyl-CoA => trans-Hex-2-enoyl-CoA. Hexanoyl-CoA + FAD <=> trans-Hex-2-enoyl-CoA + FADH2 (R04751, EC 1.3.8.7, 1.3.99.-). Catalysed by acyl-CoA dehydrogenase: JHW33_25870, JHW33_25890; acyl-CoA dehydrogenase: fadE.
(22) trans-Hex-2-enoyl-CoA <=> (S)-Hydroxyhexanoyl-CoA. (S)-Hydroxyhexanoyl-CoA <=> trans-Hex-2-enoyl-CoA + H2O (R04749, EC 4.2.1.17). Catalysed by 3-hydroxyacyl-CoA dehydrogenase / enoyl-CoA hydratase / 3-hydroxybutyryl-CoA epimerase: fadJ; 3-hydroxyacyl-CoA dehydrogenase / enoyl-CoA hydratase / 3-hydroxybutyryl-CoA epimerase / enoyl-CoA isomerase: fadB.
(23) (S)-Hydroxyhexanoyl-CoA <=> 3-Oxohexanoyl-CoA. (S)-Hydroxyhexanoyl-CoA + NAD+ <=> 3-Oxohexanoyl-CoA + NADH + H+ (R04748, EC 1.1.1.35). Catalysed by 3-hydroxyacyl-CoA dehydrogenase / enoyl-CoA hydratase / 3-hydroxybutyryl-CoA epimerase: fadJ; 3-hydroxyacyl-CoA dehydrogenase / enoyl-CoA hydratase / 3-hydroxybutyryl-CoA epimerase / enoyl-CoA isomerase: fadB.
(24) 3-Oxohexanoyl-CoA <=> Butanoyl-CoA + Acetyl-CoA. Acetyl-CoA + Butanoyl-CoA <=> CoA + 3-Oxohexanoyl-CoA (R01177, EC 2.3.1.16). Catalysed by acetyl-CoA acyltransferase: fadI, fadA.
(25) Butanoyl-CoA <=> Crotonoyl-CoA. Butanoyl-CoA + FAD <=> FADH2 + Crotonoyl-CoA (R01175, EC 1.3.8.7, 1.3.99.-). Catalysed by acyl-CoA dehydrogenase: JHW33_25870, JHW33_25890; acyl-CoA dehydrogenase: fadE.
(26) Crotonoyl-CoA <=> (S)-3-Hydroxybutanoyl-CoA. (S)-3-Hydroxybutanoyl-CoA <=> Crotonoyl-CoA + H2O (R03026, EC 4.2.1.17). Catalysed by 3-hydroxyacyl-CoA dehydrogenase / enoyl-CoA hydratase / 3-hydroxybutyryl-CoA epimerase: fadJ; 3-hydroxyacyl-CoA dehydrogenase / enoyl-CoA hydratase / 3-hydroxybutyryl-CoA epimerase / enoyl-CoA isomerase: fadB.
(27) (S)-3-Hydroxybutanoyl-CoA <=> Acetoacetyl-CoA. (S)-3-Hydroxybutanoyl-CoA + NAD+ <=> Acetoacetyl-CoA + NADH + H+ (R01975, EC 1.1.1.35). Catalysed by 3-hydroxyacyl-CoA dehydrogenase / enoyl-CoA hydratase / 3-hydroxybutyryl-CoA epimerase: fadJ; 3-hydroxyacyl-CoA dehydrogenase / enoyl-CoA hydratase / 3-hydroxybutyryl-CoA epimerase / enoyl-CoA isomerase: fadB.
(28) Acetoacetyl-CoA <=> Acetyl-CoA. 2 Acetyl-CoA <=> CoA + Acetoacetyl-CoA (R00238, EC 2.3.1.16). Catalysed by acetyl-CoA acyltransferase: fadI, fadA.

[Reaction sequence 3 (genes listed for only part of it)]
(1) Acetyl-CoA => Malonyl-CoA. ATP + Acetyl-CoA + HCO3- <=> ADP + Orthophosphate + Malonyl-CoA (R00742, EC 6.4.1.2). Catalysed by acetyl-CoA carboxylase, biotin carboxylase subunit: accC (JHW33_14425); acetyl-CoA carboxylase carboxyl transferase subunit alpha: accA (JHW33_21080); acetyl-CoA carboxylase carboxyl transferase subunit beta: accD (JHW33_00660); acetyl-CoA carboxylase biotin carboxyl carrier protein: accB (JHW33_14420).
(2) Malonyl-CoA => Malonyl-[acyl-carrier protein]. Malonyl-CoA + Acyl-carrier protein <=> CoA + Malonyl-[acyl-carrier protein] (R01626, EC 2.3.1.39). Catalysed by [acyl-carrier-protein] S-malonyltransferase: fabD (JHW33_08965).
(3) From the substrate of step 1: Acetyl-CoA => Acetyl-[acyl-carrier protein]. Reaction R01624. No gene is listed for this step.
(4) Acetyl-[acyl-carrier protein] + Malonyl-[acyl-carrier protein] => Acetoacetyl-[acp]. Reaction R04355 (fabB, JHW33_21250, fabF, JHW33_21265), as in step 1 of reaction sequence 1.
  Alternative to steps 3-4: Acetyl-CoA + Malonyl-[acyl-carrier protein] => Acetoacetyl-[acp]. Acetyl-CoA + Malonyl-[acyl-carrier protein] <=> Acetoacetyl-[acp] + CoA + CO2 (R10707, EC 2.3.1.180). Catalysed by 3-oxoacyl-[acyl-carrier-protein] synthase III: JHW33_08970, JHW33_25860, JHW33_25875, JHW33_25920.

[Further reactions]
  Hexadecanoic acid => Palmitoyl-CoA. ATP + Hexadecanoic acid + CoA <=> AMP + Palmitoyl-CoA + Diphosphate (R01280, EC 6.2.1.3). Catalysed by long-chain-fatty-acid---CoA ligase: fadD (JHW33_06740), JHW33_12920.
  Hexadecanoyl-[acp] => 3-Oxostearoyl-[acp]. Hexadecanoyl-[acp] + Malonyl-[acyl-carrier protein] <=> 3-Oxostearoyl-[acp] + Acyl-carrier protein + CO2 (R07762, EC 2.3.1.179, 2.3.1.41). Catalysed by 3-oxoacyl-[acyl-carrier-protein] synthase I: fabB, JHW33_21250; 3-oxoacyl-[acyl-carrier-protein] synthase II: fabF, JHW33_21265.
  3-Oxostearoyl-[acp] => (3R)-3-Hydroxyoctadecanoyl-[acyl-carrier protein]. 3-Oxostearoyl-[acp] + NADPH + H+ <=> (3R)-3-Hydroxyoctadecanoyl-[acyl-carrier protein] + NADP+ (R07763, EC 1.1.1.100). Catalysed by 3-oxoacyl-[acyl-carrier protein] reductase: JHW33_02565, JHW33_06455, fabG, JHW33_14600, JHW33_14740.
  (3R)-3-Hydroxyoctadecanoyl-[acyl-carrier protein] => (2E)-Octadecenoyl-[acp]. (3R)-3-Hydroxyoctadecanoyl-[acyl-carrier protein] <=> (2E)-Octadecenoyl-[acp] + H2O (R07764, EC 2.3.1.-, 4.2.1.-). Catalysed by 3-hydroxyacyl-[acyl-carrier-protein] dehydratase: fabZ.

Name of this pathway: Fatty acid metabolism - Rahnella aceris ZF458
KEGG pathway race01212
Class: Pathway map

[Modules complete in this genome]
  beta-Oxidation, acyl-CoA synthesis (M00086)
  Fatty acid biosynthesis, initiation (M00082)
  Fatty acid biosynthesis, elongation (M00083)
  beta-Oxidation (M00087)

[Related pathways]
  Citrate cycle (TCA cycle)
